yeast (arianccbasile/FBA_OLISSIPO_Winter_School): Energy Metabolism
Organism: an organism or community that the file does not name
4 reactions and 1 gene.
The model file names no subsystems; reactions are grouped by the subsystem or pathway that their identifiers have in BiGG, VMH, KEGG or MetaCyc, so a group may be only a fragment of its pathway.

- FADH2 + Menaquinone 8 => FAD + Menaquinol 8 in the cytosol. Menaquinone:FAD oxidoreductase, no gene assigned.
- 3 H+ + NADH + Ferredoxin (reduced form 4:2) => 2 H2 + NAD+ + Ferredoxin (oxidized form 4:2) in the cytosol. Ferredoxin NADH linked hydrogenase, encoded by sp_P23503_NAR1_YEAST.
- 2 H2 + NADP+ + Ferredoxin (oxidized form 4:2) <=> 3 H+ + NADPH + Ferredoxin (reduced form 4:2) in the cytosol. Ferredoxin NADPH linked hydrogenase, encoded by sp_P23503_NAR1_YEAST.
- FADH2 + 2 NAD+ + Ferredoxin (reduced form 4:2) <=> FAD + 2 NADH + Ferredoxin (oxidized form 4:2) in the cytosol. NAD:FAD oxidoreductase, no gene assigned.